Cell Envelope Biosynthesis, Lipid A Biosynthesis in Pseudomonas putida KT2440
Subsystem of m9-EX_ser__L_e:14.88Context_Model (extrevaro/e-merlin), a genome-scale metabolic model of Pseudomonas putida KT2440. It holds 13 reactions and 14 genes.
The model file names no subsystems; reactions are grouped by the subsystem or pathway that their identifiers have in BiGG, VMH, KEGG or MetaCyc, so a group may be only a fragment of its pathway.

- (R)-3-Hydroxydecanoyl-[acyl-carrier protein] + UDP-N-acetyl-D-glucosamine ⇌ Acyl carrier protein + UDP 3 O 3 hydroxydecanoyl N acetylglucosamine in the cytosol. UDP N acetylglucosamine acyltransferase  hydroxydecanoyl, encoded by PP_1603 and PP_1915.
- H2O + UDP 3 O 3 hydroxydecanoyl N acetylglucosamine → Acetate + UDP 3 O 3 hydroxydecanoyl D glucosamine in the cytosol. UDP 3 O acetylglucosamine deacetylase  hydroxydecanoil, encoded by PP_1343.
- (R)-3-Hydroxydodecanoyl-[acyl-carrier protein] + UDP 3 O 3 hydroxydecanoyl D glucosamine → Acyl carrier protein + H+ + UDP 2 3 3 hydroxydode decanoyl glucosamine in the cytosol. UDP 3 O  3 hydroxymyristoyl glucosamine acyltransferase, encoded by PP_1601.
- 2 3 3 hydroxydode decanoyl beta D glucosaminyl 1 phosphate + UDP 2 3 3 hydroxydode decanoyl glucosamine → H+ + Lipid A Disaccharide dode and decanoyl + UDP C9H11N2O12P2 in the cytosol. Lipid A disaccaride synthase, encoded by PP_1604.
- ATP C10H12N5O13P3 + Lipid A Disaccharide dode and decanoyl → ADP C10H12N5O10P2 + H+ + Lipid IV A pseudomonas 2 3 2 3 Bis beta hydroxydeca dodecayl D glucosaminyl 1 6 beta D glucosamine 1 4 bisphosphate in the cytosol. Tetraacyldisaccharide 4 kinase, encoded by PP_1900.
- CMP-3-deoxy-D-manno-octulosonate + Lipid IV A pseudomonas 2 3 2 3 Bis beta hydroxydeca dodecayl D glucosaminyl 1 6 beta D glucosamine 1 4 bisphosphate → CMP C9H12N3O8P + H+ + KDO lipid IV A pseudomonas in the cytosol. 3 deoxy D manno octulosonic acid transferase, encoded by PP_4928.
- CMP-3-deoxy-D-manno-octulosonate + KDO lipid IV A pseudomonas → CMP C9H12N3O8P + H+ + KDO 2 lipid IV A pseudomonas in the cytosol. 3 deoxy D manno octulosonic acid transferase, encoded by PP_4928.
- Dodecanoyl-ACP (n-C12:0ACP) + KDO 2 lipid IV A pseudomonas → Acyl carrier protein + KDO 2 lipid IV A kt with laurate in the cytosol. Endotoxin Synthesis  lauroyl transferase, encoded by PP_0063 or PP_1735.
- Dodecanoyl-ACP (n-C12:0ACP) + KDO 2 lipid IV A kt with laurate → Acyl carrier protein + KDO 2 lipid A in the cytosol. Endotoxin Synthesis  myristoyl transferase, encoded by PP_0063 or PP_1735.
- 2 2-Oxoglutarate + KDO 2 lipid A + 2 O2 → 2 CO2 + KDO 2 lipid A hydroxilated + 2 Succinate in the cytosol. Kdo 2  hexa acyl lipid A hydroxylase, encoded by PP_2423 or PP_4570.
- ADP-L-glycero-D-manno-heptose + KDO 2 lipid A hydroxilated → ADP C10H12N5O10P2 + H+ + Heptosyl kdo2 lipidA from pseudomonas in the cytosol. Heptosyltransferase I  LPS core synthesis, encoded by PP_0342.
- ADP-L-glycero-D-manno-heptose + Heptosyl kdo2 lipidA from pseudomonas → ADP C10H12N5O10P2 + H+ + Heptosyl heptosyl kdo2 lipidA from pseudomonas in the cytosol. Heptosyltransferase II  LPS core synthesis, encoded by PP_0341.
- H2O + UDP 2 3 3 hydroxydode decanoyl glucosamine → 2 H+ + 2 3 3 hydroxydode decanoyl beta D glucosaminyl 1 phosphate + UMP C9H11N2O9P in the cytosol. UDP sugar hydrolase pseudomonas specific, encoded by PP_2902.

Genes: PP_0063, PP_1735, PP_0342, PP_0341, PP_2423, PP_4570, PP_1604, PP_4928, PP_1900, PP_1601, PP_1603, PP_1915, PP_1343, PP_2902